Base excision repair - Synechocystis sp. LKSZ1
KEGG pathway syns03410
Organism: Synechocystis sp. LKSZ1 (Prokaryotes > Bacteria > Cyanobacteriota > Synechocystis)
Genes are placed on KEGG's reference pathway by orthology. The organism may not use every step.
Only part of this genome's gene assignments is listed here.
Class: Genetic Information Processing > Replication and repair

Genes
* xthA (OLK001_02570): exodeoxyribonuclease III [K01142; EC 3.1.11.2]
* lig (OLK001_27320): DNA ligase (NAD+) [K01972; EC 6.5.1.2]
* polA (OLK001_15330): DNA polymerase I [K02335; EC 2.7.7.7]
* OLK001_19250: single-stranded-DNA-specific exonuclease RecJ [K07462; EC 3.1.-.-]
* OLK001_32200: formamidopyrimidine-DNA glycosylase [K10563; EC 3.2.2.23, 4.2.99.18]
